Triacylglycerol Degradation TG(20:1(11Z)/20:0/18:3(9Z,12Z,15Z)) (SMP0013707, PW014571)

Organism: Arabidopsis thaliana
Category: Metabolic

Summary:
In higher plants, the primary seed storage reserve is triacylglycerol rather than carbohydrates. Thus, triacylglycerol degradation is an important pathway from which plants obtain energy for growth. First, triacylglycerol lipase, an enzyme localized to the oil body (storage vacuole) membrane, catalyzes the conversion of a triglyceride into a 1,2-diglyceride. Second, the predicted enzyme diglyceride lipase (coloured orange in the image) is theorized to catalyze the conversion of a 1,2-diglyceride iinto a 2-acylglycerol. Third, a 2-acylglycerol is spontaneously converted into a 1-monoglyceride. Fourth, acylhydrolase catalyzes the conversion of a 1-monoglyceride into glycerol. Fifth, glycerol kinase catalyzes the conversion of glycerol into glycerol 3-phosphate. Sixth, glycerol-3-phosphate dehydrogenase (coloured dark green in the image), localized to the mitochondrial inner membrane, catalyzes the conversion of glycerol 3-phosphate into glycerone phosphate.

Steps:
1. Water + TG(20:1(11Z)/20:0/18:3(9Z,12Z,15Z)) => Alpha-Linolenic acid + Hydrogen Ion + DG(20:1(11Z)/20:0/0:0); catalyst: triacylglycerol lipase (SDP1); EC 3.1.1.3
2. Water + DG(20:1(11Z)/20:0/0:0) => MG(0:0/20:0/0:0) + Hydrogen Ion + 11Z-Eicosenoic acid; catalyst: diglyceride lipase (?); EC 3.1.1.34/3.1.1.79
3. MG(0:0/20:0/0:0) => MG(20:0/0:0/0:0); spontaneous
4. Water + MG(20:0/0:0/0:0) => Glycerol + Arachidic acid + Hydrogen Ion; catalyst: acylhydrolase (DSEL); EC 3.1.1.23
5. Glycerol + Adenosine triphosphate <=> Adenosine diphosphate + Hydrogen Ion + Glycerol 3-phosphate; catalyst: glycerol kinase (NHO1); EC 2.7.1.30
6. Transport: Glycerol 3-phosphate [Cytosol] => Glycerol 3-phosphate [Mitochondrial Inner Membrane]; transporter: glycerol 3-phosphate transporter (?)
7. Glycerol 3-phosphate + an electron-transfer quinone => Glycerone phosphate + electron-transfer quinol; catalyst: glycerol-3-phosphate dehydrogenase (SDP6); EC 1.1.5.3

Linked pathways:
diacylglycerol and triacylglycerol biosynthesis via TG(20:1(11Z)/20:0/18:3(9Z,12Z,15Z))

Proteins:
glycerol kinase (NHO1, Q9M8L4); acylhydrolase (DSEL, O49523); glycerol 3-phosphate transporter (?, Z0Z000); glycerol-3-phosphate dehydrogenase (SDP6, Q9SS48); diglyceride lipase (?, Z0Z000); triacylglycerol lipase (SDP1, Q9LZA6)

Metabolites:
11Z-Eicosenoic acid; Adenosine diphosphate; Adenosine triphosphate; Alpha-Linolenic acid; Arachidic acid; DG(20:1(11Z)/20:0/0:0); Glycerol; Glycerol 3-phosphate; Glycerone phosphate; Hydrogen Ion; MG(0:0/20:0/0:0); MG(20:0/0:0/0:0); TG(20:1(11Z)/20:0/18:3(9Z,12Z,15Z)); Water; an electron-transfer quinone; electron-transfer quinol

References:
PMID 22303259, PMID 21477884, PMID 14756771, PMID 12586344